# Acarbose and validamycin biosynthesis - Faecalibacterium prausnitzii L2-6
KEGG pathway fpr00525
Organism: Faecalibacterium prausnitzii L2-6 (Prokaryotes > Bacteria > Clostridia > Faecalibacterium)
Genes are placed on KEGG's reference pathway by orthology. The organism may not use every step.
Class: Metabolism > Biosynthesis of other secondary metabolites

Reactions:
D-Glucose 1-phosphate => dTDP-glucose. dTTP + D-Glucose 1-phosphate <=> Diphosphate + dTDP-glucose (R02328, EC 2.7.7.24). Catalysed by glucose-1-phosphate thymidylyltransferase: FP2_26550.
dTDP-glucose => dTDP-4-oxo-6-deoxy-D-glucose. dTDP-glucose <=> dTDP-4-oxo-6-deoxy-D-glucose + H2O (R06513, EC 4.2.1.46). Catalysed by dTDP-glucose 4,6-dehydratase: FP2_26570.
